Membrane Lipid Metabolism in an organism or community that the file does not name
Subsystem of JX_bin_16_pep (JianfengLiu1/Biohydrogen_GEMs_iMeta), a genome-scale metabolic model of an organism or community that the file does not name. It holds 42 reactions and 15 genes.
The model file names no subsystems; reactions are grouped by the subsystem or pathway that their identifiers have in BiGG, VMH, KEGG or MetaCyc, so a group may be only a fragment of its pathway.

reaction | equation | compartment | EC | gene rule | PMID
Acyl-CoA dehydrogenase (hexanoyl-CoA) | Flavin adenine dinucleotide oxidized + Hexanoyl-CoA (n-C6:0CoA) <-> Flavin adenine dinucleotide reduced + Trans-Hex-2-enoyl-CoA | cytosol | 1.3.99.3 | JX_bin_16_GM000848 | -
3-hydroxyacyl-CoA dehydratase (3-hydroxyhexanoyl-CoA) | (S)-3-Hydroxyhexanoyl-CoA <-> H2O + Trans-Hex-2-enoyl-CoA | cytosol | 4.2.1.17, 4.2.1.74 | JX_bin_16_GM000595 or JX_bin_16_GM000663 or JX_bin_16_GM000683 | -
Acyl-CoA dehydrogenase (octanoyl-CoA) | Flavin adenine dinucleotide oxidized + Octanoyl-CoA (n-C8:0CoA) <-> Flavin adenine dinucleotide reduced + Trans-Oct-2-enoyl-CoA | cytosol | 1.3.3.6, 1.3.8.7, 1.3.8.8, 1.3.99.-, 1.3.99.3 | JX_bin_16_GM000848 | -
3-hydroxyacyl-CoA dehydratase (3-hydroxyoctanoyl-CoA) | (S)-3-Hydroxyoctanoyl-CoA <-> H2O + Trans-Oct-2-enoyl-CoA | cytosol | 4.2.1.17, 4.2.1.74 | JX_bin_16_GM000595 or JX_bin_16_GM000663 or JX_bin_16_GM000683 | -
Acyl-CoA dehydrogenase (decanoyl-CoA) | Decanoyl-CoA (n-C10:0CoA) + Flavin adenine dinucleotide oxidized <-> Trans-Dec-2-enoyl-CoA + Flavin adenine dinucleotide reduced | cytosol | 1.3.99.3 | JX_bin_16_GM000848 | -
3-hydroxyacyl-CoA dehydratase (3-hydroxydecanoyl-CoA) | (S)-3-Hydroxydecanoyl-CoA <-> Trans-Dec-2-enoyl-CoA + H2O | cytosol | 4.2.1.17, 4.2.1.74 | JX_bin_16_GM000595 or JX_bin_16_GM000663 or JX_bin_16_GM000683 | -
Acyl-CoA dehydrogenase (dodecanoyl-CoA) | Dodecanoyl-CoA (n-C12:0CoA) + Flavin adenine dinucleotide oxidized <-> Trans-Dodec-2-enoyl-CoA + Flavin adenine dinucleotide reduced | cytosol | 1.3.3.6, 1.3.8.7, 1.3.8.8, 1.3.99.-, 1.3.99.3 | JX_bin_16_GM000848 | -
3-hydroxyacyl-CoA dehydratase (3-hydroxydodecanoyl-CoA) | (S)-3-Hydroxydodecanoyl-CoA <-> Trans-Dodec-2-enoyl-CoA + H2O | cytosol | 4.2.1.17, 4.2.1.74 | JX_bin_16_GM000595 or JX_bin_16_GM000663 or JX_bin_16_GM000683 | -
Acyl-CoA dehydrogenase (tetradecanoyl-CoA) | Flavin adenine dinucleotide oxidized + Tetradecanoyl-CoA (n-C14:0CoA) <-> Flavin adenine dinucleotide reduced + Trans-Tetradec-2-enoyl-CoA | cytosol | 1.3.3.6, 1.3.8.7, 1.3.8.8, 1.3.8.9, 1.3.99.-, 1.3.99.3 | JX_bin_16_GM000848 | -
3-cis-2-trans-enoyl-CoA isomerase | Tetradecenoyl-CoA (n-C14:1CoA) <-> Trans-Tetradec-2-enoyl-CoA | cytosol | 5.3.3.8 | JX_bin_16_GM000595 or JX_bin_16_GM000663 | -
3-hydroxyacyl-CoA dehydratase (3-hydroxytetradecanoyl-CoA) | (S)-3-Hydroxytetradecanoyl-CoA <-> H2O + Trans-Tetradec-2-enoyl-CoA | cytosol | 4.2.1.17, 4.2.1.74 | JX_bin_16_GM000595 or JX_bin_16_GM000663 or JX_bin_16_GM000683 | -
Acyl-CoA dehydrogenase (octadecanoyl-CoA) | Flavin adenine dinucleotide oxidized + Stearoyl-CoA (n-C18:0CoA) <-> Flavin adenine dinucleotide reduced + Trans-Octadec-2-enoyl-CoA | cytosol | - | JX_bin_16_GM000848 | -
3-cis-2-trans-enoyl-CoA isomerase | Octadecenoyl-CoA (n-C18:1CoA) <-> Trans-Octadec-2-enoyl-CoA | cytosol | 5.3.3.8 | JX_bin_16_GM000595 or JX_bin_16_GM000663 | -
3-hydroxyacyl-CoA dehydratase (3-hydroxyoctadecanoyl-CoA) | (S)-3-Hydroxyoctadecanoyl-CoA <-> H2O + Trans-Octadec-2-enoyl-CoA | cytosol | 4.2.1.134, 4.2.1.17 | JX_bin_16_GM000595 or JX_bin_16_GM000663 or JX_bin_16_GM000683 | -
3-cis-2-trans-enoyl-CoA isomerase | Hexadecenoyl-CoA (n-C16:1CoA) <-> Trans-Hexadec-2-enoyl-CoA | cytosol | 5.3.3.8 | JX_bin_16_GM000595 or JX_bin_16_GM000663 | -
Acyl-CoA dehydrogenase (hexadecanoyl-CoA) | Flavin adenine dinucleotide oxidized + Palmitoyl-CoA (n-C16:0CoA) <-> Flavin adenine dinucleotide reduced + Trans-Hexadec-2-enoyl-CoA | cytosol | 1.3.3.6, 1.3.8.7, 1.3.8.8, 1.3.8.9, 1.3.99.-, 1.3.99.3 | JX_bin_16_GM000848 | -
3-hydroxyacyl-CoA dehydratase (3-hydroxyhexadecanoyl-CoA) | (S)-3-Hydroxyhexadecanoyl-CoA <-> H2O + Trans-Hexadec-2-enoyl-CoA | cytosol | 4.2.1.17, 4.2.1.74 | JX_bin_16_GM000595 or JX_bin_16_GM000663 or JX_bin_16_GM000683 | -
Acetyl-CoA C-acetyltransferase | 2 Acetyl-CoA <-> Acetoacetyl-CoA + Coenzyme A | cytosol | 2.3.1.9 | JX_bin_16_GM000189 or JX_bin_16_GM000592 or JX_bin_16_GM001486 | -
3-hydroxyacyl-CoA dehydrogenase (acetoacetyl-CoA) | Acetoacetyl-CoA + H+ + Nicotinamide adenine dinucleotide - reduced <-> (S)-3-Hydroxybutanoyl-CoA + Nicotinamide adenine dinucleotide | cytosol | 1.1.1.35 | JX_bin_16_GM001240 | -
3-hydroxyacyl-CoA dehydratase (3-hydroxybutanoyl-CoA) | (S)-3-Hydroxybutanoyl-CoA <-> Crotonoyl-CoA + H2O | cytosol | 4.2.1.150, 4.2.1.17, 4.2.1.55 | JX_bin_16_GM000595 or JX_bin_16_GM000663 or JX_bin_16_GM000683 | -
Acyl-CoA dehydrogenase (butanoyl-CoA) | Crotonoyl-CoA + Flavin adenine dinucleotide reduced -> Butanoyl-CoA + Flavin adenine dinucleotide oxidized | cytosol | - | JX_bin_16_GM001226 or JX_bin_16_GM001227 or JX_bin_16_GM001238 | -
Acetyl-CoA C-acyltransferase (butanoyl-CoA) (r) | Acetyl-CoA + Butanoyl-CoA <-> 3-Oxohexanoyl-CoA + Coenzyme A | cytosol | 2.3.1.16, 2.3.1.9 | JX_bin_16_GM000592 | -
3-hydroxyacyl-CoA dehydrogenase (3-oxohexanoyl-CoA) | 3-Oxohexanoyl-CoA + H+ + Nicotinamide adenine dinucleotide - reduced <-> (S)-3-Hydroxyhexanoyl-CoA + Nicotinamide adenine dinucleotide | cytosol | 1.1.1.211, 1.1.1.35 | JX_bin_16_GM001240 | -
Acyl-CoA dehydrogenase (butanoyl-CoA) | Butanoyl-CoA + Flavin adenine dinucleotide oxidized -> Crotonoyl-CoA + Flavin adenine dinucleotide reduced | cytosol | 1.3.3.6, 1.3.8.1, 1.3.8.7, 1.3.99.-, 1.3.99.3 | JX_bin_16_GM000848 | -
3-hydroxyacyl-CoA dehydrogenase (acetoacetyl-CoA) | (S)-3-Hydroxybutanoyl-CoA + Nicotinamide adenine dinucleotide -> Acetoacetyl-CoA + H+ + Nicotinamide adenine dinucleotide - reduced | cytosol | 1.1.1.35 | JX_bin_16_GM000661 or JX_bin_16_GM001240 | -
Acetyl-CoA C-acyltransferase (hexanoyl-CoA) (r) | Acetyl-CoA + Hexanoyl-CoA (n-C6:0CoA) <-> 3-Oxooctanoyl-CoA + Coenzyme A | cytosol | 2.3.1.9 | JX_bin_16_GM000592 | -
3-hydroxyacyl-CoA dehydrogenase (3-oxooctanoyl-CoA) | 3-Oxooctanoyl-CoA + H+ + Nicotinamide adenine dinucleotide - reduced <-> (S)-3-Hydroxyoctanoyl-CoA + Nicotinamide adenine dinucleotide | cytosol | 1.1.1.211, 1.1.1.35 | JX_bin_16_GM001240 | -
Acetyl-CoA C-acyltransferase (octanoyl-CoA) (r) | Acetyl-CoA + Octanoyl-CoA (n-C8:0CoA) <-> 3-Oxodecanoyl-CoA + Coenzyme A | cytosol | 2.3.1.16, 2.3.1.9 | JX_bin_16_GM000592 | -
3-hydroxyacyl-CoA dehydrogenase (3-oxodecanoyl-CoA) | 3-Oxodecanoyl-CoA + H+ + Nicotinamide adenine dinucleotide - reduced <-> (S)-3-Hydroxydecanoyl-CoA + Nicotinamide adenine dinucleotide | cytosol | 1.1.1.211, 1.1.1.35 | JX_bin_16_GM001240 | -
Acetyl-CoA C-acyltransferase (decanoyl-CoA) (r) | Acetyl-CoA + Decanoyl-CoA (n-C10:0CoA) <-> 3-Oxododecanoyl-CoA + Coenzyme A | cytosol | 2.3.1.9 | JX_bin_16_GM000592 | -
3-hydroxyacyl-CoA dehydrogenase (3-oxododecanoyl-CoA) | 3-Oxododecanoyl-CoA + H+ + Nicotinamide adenine dinucleotide - reduced <-> (S)-3-Hydroxydodecanoyl-CoA + Nicotinamide adenine dinucleotide | cytosol | 1.1.1.211, 1.1.1.35 | JX_bin_16_GM001240 | -
Acetyl-CoA C-acyltransferase (dodecanoyl-CoA) (r) | Acetyl-CoA + Dodecanoyl-CoA (n-C12:0CoA) <-> 3-Oxotetradecanoyl-CoA + Coenzyme A | cytosol | 2.3.1.16, 2.3.1.9 | JX_bin_16_GM000592 | -
3-hydroxyacyl-CoA dehydrogenase (3-oxotetradecanoyl-CoA) | 3-Oxotetradecanoyl-CoA + H+ + Nicotinamide adenine dinucleotide - reduced <-> (S)-3-Hydroxytetradecanoyl-CoA + Nicotinamide adenine dinucleotide | cytosol | 1.1.1.211, 1.1.1.35 | JX_bin_16_GM001240 | -
Acetyl-CoA C-acyltransferase (tetradecanoyl-CoA) (r) | Acetyl-CoA + Tetradecanoyl-CoA (n-C14:0CoA) <-> 3-Oxohexadecanoyl-CoA + Coenzyme A | cytosol | 2.3.1.155, 2.3.1.16, 2.3.1.9 | JX_bin_16_GM000592 | -
3-hydroxyacyl-CoA dehydrogenase (3-oxohexadecanoyl-CoA) | 3-Oxohexadecanoyl-CoA + H+ + Nicotinamide adenine dinucleotide - reduced <-> (S)-3-Hydroxyhexadecanoyl-CoA + Nicotinamide adenine dinucleotide | cytosol | 1.1.1.211, 1.1.1.35 | JX_bin_16_GM001240 | -
Acetyl-CoA acyltransferase (hexadecanoyl-CoA), (r) | 3-Oxooctadecanoyl-CoA + Coenzyme A <-> Acetyl-CoA + Palmitoyl-CoA (n-C16:0CoA) | cytosol | - | JX_bin_16_GM000592 | -
Acetyl-CoA carboxylase | Acetyl-CoA + ATP + Bicarbonate -> ADP + H+ + Malonyl CoA + Phosphate | cytosol | 6.4.1.2 | JX_bin_16_GM001218 or JX_bin_16_GM001387 or JX_bin_16_GM001388 or (JX_bin_16_GM001218 and JX_bin_16_GM001387) or (JX_bin_16_GM001218 and JX_bin_16_GM001388) or (JX_bin_16_GM001218 and JX_bin_16_GM001387 and JX_bin_16_GM001388) | -
Acetyl-CoA C-acyltransferase (3-oxovaleryl-CoA) | Acetyl-CoA + Propanoyl-CoA <-> 3-Ocopentanoyl-CoA + Coenzyme A | cytosol | - | JX_bin_16_GM000592 | -
3-hydroxyacyl-CoA dehydrogenase (3-hydroxyacyl-CoA dehydrogenase (3-oxovaleryl-CoA)) | 3-Ocopentanoyl-CoA + H+ + Nicotinamide adenine dinucleotide - reduced <-> 3-Hydroxypentoyl-CoA + Nicotinamide adenine dinucleotide | cytosol | - | JX_bin_16_GM001240 | -
3-hydroxyacyl-CoA dehydratase (3-hydroxypentanoyl-CoA) | 3-Hydroxypentoyl-CoA <-> H2O + Pent-2-enoyl-CoA | cytosol | - | JX_bin_16_GM000595 or JX_bin_16_GM000663 or JX_bin_16_GM000683 | -
3-hydroxyacyl-CoA dehydrogenase (3-oxooctadecanoyl-CoA), peroxisomal | 3-Oxooctadecanoyl-CoA + H+ + Nicotinamide adenine dinucleotide - reduced <-> (S)-3-Hydroxyoctadecanoyl-CoA + Nicotinamide adenine dinucleotide | cytosol | 1.1.1.35 | JX_bin_16_GM001240 | -
3-hydroxyacyl-CoA dehydrogenase (3-oxooctadecanoyl-CoA) | (S)-3-Hydroxyoctadecanoyl-CoA + Nicotinamide adenine dinucleotide -> 3-Oxooctadecanoyl-CoA + H+ + Nicotinamide adenine dinucleotide - reduced | cytosol | 1.1.1.35 | JX_bin_16_GM000683 | -

Genes: JX_bin_16_GM000189, JX_bin_16_GM000592, JX_bin_16_GM001486, JX_bin_16_GM001218, JX_bin_16_GM001387, JX_bin_16_GM001388, JX_bin_16_GM000848, JX_bin_16_GM001226, JX_bin_16_GM001227, JX_bin_16_GM001238, JX_bin_16_GM000595, JX_bin_16_GM000663, JX_bin_16_GM000683, JX_bin_16_GM001240, JX_bin_16_GM000661